A KEGG organism pathway
Organism: Xanthomonas euroxanthea (Prokaryotes > Bacteria > other Gammaproteobacteria > Xanthomonas)
Derived from the reference map by orthology, which does not show that the pathway is active here.
Only part of this genome's gene assignments is listed here.

Reactions
- 2-Hydroxy-2,4-pentadienoate => 4-Hydroxy-2-oxopentanoate. 2-Hydroxy-2,4-pentadienoate + H2O <=> 4-Hydroxy-2-oxopentanoate (R02601, EC 4.2.1.80). Catalysed by 2-keto-4-pentenoate hydratase: XSP_000163.
- trans-Cinnamate => cis-3-(3-Carboxyethenyl)-3,5-cyclohexadiene-1,2-diol. trans-Cinnamate + Oxygen + NADH + H+ <=> cis-3-(3-Carboxyethenyl)-3,5-cyclohexadiene-1,2-diol + NAD+ (R06783, EC 1.14.12.19). Catalysed by 3-phenylpropionate/trans-cinnamate dioxygenase ferredoxin component: XSP_002860.
- p-Tolualdehyde => Toluate. p-Tolualdehyde + NADP+ + H2O <=> Toluate + NADPH + H+ (R05289, EC 1.2.1.28). Catalysed by benzaldehyde dehydrogenase (NAD): XSP_000363.
- 2-Methylbenzaldehyde => o-Toluate. 2-Methylbenzaldehyde + NADP+ + H2O <=> o-Toluate + NADPH + H+ (R05663, EC 1.2.1.28). Catalysed by benzaldehyde dehydrogenase (NAD): XSP_000363.
- 3-Methylbenzaldehyde => m-Methylbenzoate. 3-Methylbenzaldehyde + NADP+ + H2O <=> m-Methylbenzoate + NADPH + H+ (R05664, EC 1.2.1.28). Catalysed by benzaldehyde dehydrogenase (NAD): XSP_000363.
- 2-Oxo-2,3-dihydrofuran-5-acetate => 3-Oxoadipate. 2-Oxo-2,3-dihydrofuran-5-acetate + H2O <=> 3-Oxoadipate (R02991, EC 3.1.1.24). Catalysed by 3-oxoadipate enol-lactonase: pcaD (XSP_000380).
- Benzaldehyde => Benzoate. Benzaldehyde + NAD+ + H2O <=> Benzoate + NADH + H+ (R01419, EC 1.2.1.28). Catalysed by benzaldehyde dehydrogenase (NAD): XSP_000363.
- 3,4-Dihydroxybenzoate => 3-Carboxy-cis,cis-muconate. 3,4-Dihydroxybenzoate + Oxygen <=> 3-Carboxy-cis,cis-muconate (R01631, EC 1.13.11.3). Catalysed by protocatechuate 3,4-dioxygenase, alpha subunit: pcaG (XSP_000378); protocatechuate 3,4-dioxygenase, beta subunit: pcaH (XSP_000377).
- 3-Carboxy-cis,cis-muconate => 2-Carboxy-2,5-dihydro-5-oxofuran-2-acetate. 2-Carboxy-2,5-dihydro-5-oxofuran-2-acetate <=> 3-Carboxy-cis,cis-muconate (R03307, EC 5.5.1.2). Catalysed by 3-carboxy-cis,cis-muconate cycloisomerase: XSP_000379.
- 2-Carboxy-2,5-dihydro-5-oxofuran-2-acetate => 2-Oxo-2,3-dihydrofuran-5-acetate. 2-Carboxy-2,5-dihydro-5-oxofuran-2-acetate <=> 2-Oxo-2,3-dihydrofuran-5-acetate + CO2 (R03470, EC 4.1.1.44). Catalysed by 4-carboxymuconolactone decarboxylase: pcaC (XSP_000381).
- 4-Hydroxybenzoate => 3,4-Dihydroxybenzoate. 4-Hydroxybenzoate + Oxygen + NADPH + H+ <=> 3,4-Dihydroxybenzoate + NADP+ + H2O (R01298, EC 1.14.13.2). Catalysed by p-hydroxybenzoate 3-monooxygenase: pobA (XSP_000365).
- 3-Hydroxybenzaldehyde => 3-Hydroxybenzoate. 3-Hydroxybenzaldehyde + NAD+ + H2O <=> 3-Hydroxybenzoate + NADH + H+ (R07667, EC 1.2.1.28). Catalysed by benzaldehyde dehydrogenase (NAD): XSP_000363.
- epsilon-Caprolactone => 6-Hydroxyhexanoic acid. epsilon-Caprolactone + H2O <=> 6-Hydroxyhexanoic acid (R03751, EC 3.1.1.17). Catalysed by gluconolactonase: XSP_003987.
- Phenylpropanoate => cis-3-(Carboxy-ethyl)-3,5-cyclo-hexadiene-1,2-diol. Phenylpropanoate + Oxygen + NADH + H+ <=> cis-3-(Carboxy-ethyl)-3,5-cyclo-hexadiene-1,2-diol + NAD+ (R06782, EC 1.14.12.19). Catalysed by 3-phenylpropionate/trans-cinnamate dioxygenase ferredoxin component: XSP_002860.
- 1-Hydroxymethylnaphthalene => 1-Naphthaldehyde. 1-Hydroxymethylnaphthalene + NAD+ <=> 1-Naphthaldehyde + NADH + H+ (R06917, EC 1.1.1.1). Catalysed by S-(hydroxymethyl)glutathione dehydrogenase / alcohol dehydrogenase: XSP_000674, XSP_000760; alcohol dehydrogenase, propanol-preferring: adhP (XSP_000112), XSP_000469.
- (2-Naphthyl)methanol => 2-Naphthaldehyde. (2-Naphthyl)methanol + NAD+ <=> 2-Naphthaldehyde + NADH + H+ (R06927, EC 1.1.1.1). Catalysed by S-(hydroxymethyl)glutathione dehydrogenase / alcohol dehydrogenase: XSP_000674, XSP_000760; alcohol dehydrogenase, propanol-preferring: adhP, XSP_000469.

The pathway described above: Degradation of aromatic compounds - Xanthomonas euroxanthea
KEGG pathway xeu01220
Class: Pathway map
